modelPP_Insulin (edkerk/pcSecYeastSpecies): Reactions with no subsystem (part 22 of 115)
Organism: Komagataella phaffii GS115
18082 reactions and 849 genes.

4220. PAS chr1-1 0203 M8 GLNG Golgi N linked glycosylation II sec Mnn2pB complex
   0.2 GDP-D-mannose + PAS_chr1-1_0203_M8_GNG_G3 → 0.2 GDP + PAS_chr1-1_0203_M8_GNG_G4  (Golgi)

4221. PAS chr1-1 0203 M8 GLNG Golgi N linked glycosylation II sec Mnn2pC complex
   0.2 GDP-D-mannose + PAS_chr1-1_0203_M8_GNG_G3 → 0.2 GDP + PAS_chr1-1_0203_M8_GNG_G4  (Golgi)

4222. PAS_chr1-1_0212 folding into m
   PAS_chr1-1_0212_peptide → PAS_chr1-1_0212_folding  (mitochondrion)

4223. PAS_chr1-1_0212 Misfolding
   PAS_chr1-1_0212_folding → PAS_chr1-1_0212_misfolding  (mitochondrion)

4224. PAS_chr1-1_0212 Misfolding
   PAS_chr1-1_0212_misfolding → PAS_chr1-1_0212_subunit  (mitochondrion)

4225. PAS chr1-1 0215 ERAD misfold sec Kar2p complex
   20 ATP + 20 H2O + PAS_chr1-1_0215 → 20 ADP + 20 Phosphate + 20 H+ + PAS_chr1-1_0215_misf  (endoplasmic reticulum)

4226. PAS_chr1-1_0215_ERAD2B
   PAS_chr1-1_0215_misf → PAS_chr1-1_0215_misf_G1  (endoplasmic reticulum)

4227. PAS_chr1-1_0215_ER no real function3
   PAS_chr1-1_0215_misf_G1 → PAS_chr1-1_0215_misf_G2  (endoplasmic reticulum)

4228. PAS_chr1-1_0215_ER no real function4
   PAS_chr1-1_0215_misf_G2 → PAS_chr1-1_0215_misf_G3  (endoplasmic reticulum)

4229. PAS chr1-1 0215 GPImisfoldII
   PAS_chr1-1_0215_misf_G3 → PAS_chr1-1_0215_misf_G4  (endoplasmic reticulum)

4230. PAS_chr1-1_0215_Survaliancecplx formation of misfoled protein_Yos9p_Hrd3p_Hrd1p_Usa1p_Der1p
   PAS_chr1-1_0215_misf_G4 → PAS_chr1-1_0215_misf_G5  (endoplasmic reticulum)

4231. PAS_chr1-1_0215_cycle_accumulation
   PAS_chr1-1_0215_misf → PAS_chr1-1_0215_misf2  (endoplasmic reticulum)

4232. PAS chr1-1 0215 cycle accumulation sec acc kar2p complex
   200 ATP + 200 H2O + PAS_chr1-1_0215_misf2 → 200 ADP + 200 Phosphate + 200 H+ + PAS_chr1-1_0215_misfolding_acc  (endoplasmic reticulum)

4233. PAS chr1-1 0215 ERAD sec Dsk2p Rad23p Uba1p complex
   PAS_chr1-1_0215_misf_G6 → PAS_chr1-1_0215_misfolding  (cytoplasm)

4234. PAS_chr1-1_0215_degradation_misfolding_c
   PAS_chr1-1_0215_misfolding → PAS_chr1-1_0215_subunit  (cytoplasm)

4235. r_PAS_chr1-1_0215_subunit_degradation
   1019 H2O + 1019 ATP + PAS_chr1-1_0215_subunit → 1019 H+ + 1019 Phosphate + 27 L-Glutamine + 59 L-Glutamate + 1019 ADP + 13 L-Methionine + 60 L-Serine + 37 L-Alanine + 63 L-Aspartate + 49 Glycine + 40 L-Asparagine + 30 L-Arginine + 17 L-Tryptophan + 43 L-Phenylalanine + 47 L-Lysine + 27 L-Tyrosine + 27 L-Threonine + 6 L-Cysteine + 89 L-Leucine + 23 L-Histidine + 41 L-Valine + 42 L-Proline + 45 L-Isoleucine  (cytoplasm)

4236. PAS_chr1-1_0215_s_COPII_normal_ERGL1A_sec_Sec12p_Sar1p_Sec23p_Sec24p_Erv29p_Bet1p_Bos1p_complex Pre budding complex forming for soluble proteins
   H2O + GTP + PAS_chr1-1_0215 → Phosphate + H+ + GDP + PAS_chr1-1_0215_COP_coated  (endoplasmic reticulum)

4237. PAS_chr1-1_0215_s_COPII_normal_ERGL1A_sec_Sec12p_Sar1p_Shl23p_Lst1p_Erv29p_Bet1p_Bos1p_complex Pre budding complex forming for soluble proteins
   H2O + GTP + PAS_chr1-1_0215 → Phosphate + H+ + GDP + PAS_chr1-1_0215_COP_coated  (endoplasmic reticulum)

4238. PAS_chr1-1_0215 Mature
   PAS_chr1-1_0215 → PAS_chr1-1_0215_mature  (Golgi)

4239. PAS_chr1-1_0220_degradation_misfolding_c
   PAS_chr1-1_0220_misfolding → PAS_chr1-1_0220_subunit  (cytoplasm)

4240. r_PAS_chr1-1_0220_subunit_degradation
   2102 H2O + 2102 ATP + PAS_chr1-1_0220_subunit → 2102 H+ + 2102 Phosphate + 51 L-Glutamine + 89 L-Glutamate + 2102 ADP + 30 L-Methionine + 151 L-Serine + 110 L-Alanine + 91 L-Aspartate + 91 Glycine + 73 L-Asparagine + 78 L-Arginine + 24 L-Tryptophan + 89 L-Phenylalanine + 85 L-Lysine + 61 L-Tyrosine + 84 L-Threonine + 14 L-Cysteine + 182 L-Leucine + 16 L-Histidine + 110 L-Valine + 57 L-Proline + 132 L-Isoleucine  (cytoplasm)

4241. PAS chr1-1 0220 OG M1 M8 GLNG Golgi N linked glycosylation I sec Och1p complex
   3 GDP-D-mannose + PAS_chr1-1_0220_OG_M1_M8 → 3 GDP + PAS_chr1-1_0220_OG_M1_M8_GNG_G1  (Golgi)

4242. PAS chr1-1 0220 OG M1 M8 GLNG Golgi N linked glycosylation II sec MPOLI complex
   5.4 GDP-D-mannose + PAS_chr1-1_0220_OG_M1_M8_GNG_G1 → 5.4 GDP + PAS_chr1-1_0220_OG_M1_M8_GNG_G2  (Golgi)

4243. PAS chr1-1 0220 OG M1 M8 GLNG Golgi N linked glycosylation III sec MPoLII complex
   18 GDP-D-mannose + PAS_chr1-1_0220_OG_M1_M8_GNG_G2 → 18 GDP + PAS_chr1-1_0220_OG_M1_M8_GNG_G3  (Golgi)

4244. PAS chr1-1 0220 OG M1 M8 GLNG Golgi N linked glycosylation II sec Mnn2pA complex
   0.6 GDP-D-mannose + PAS_chr1-1_0220_OG_M1_M8_GNG_G3 → 0.6 GDP + PAS_chr1-1_0220_OG_M1_M8_GNG_G4  (Golgi)

4245. PAS chr1-1 0220 OG M1 M8 GNG G4 GLOG Golgi O linked manosylation I sec KTR complex
   2 GDP-D-mannose + PAS_chr1-1_0220_OG_M1_M8_GNG_G4 → 2 GDP + PAS_chr1-1_0220_OG_M1_M8_GNG_G4_GOG_G1  (Golgi)

4246. PAS_chr1-1_0220_OG_M1_M8_GNG_G4_GOG_G1 Mature
   PAS_chr1-1_0220_OG_M1_M8_GNG_G4_GOG_G1 → PAS_chr1-1_0220_OG_M1_M8_GNG_G4_GOG_G1_mature  (Golgi)

4247. PAS chr1-1 0220 OG M1 M8 GLNG Golgi N linked glycosylation II sec Mnn2pB complex
   0.6 GDP-D-mannose + PAS_chr1-1_0220_OG_M1_M8_GNG_G3 → 0.6 GDP + PAS_chr1-1_0220_OG_M1_M8_GNG_G4  (Golgi)

4248. PAS chr1-1 0220 OG M1 M8 GLNG Golgi N linked glycosylation II sec Mnn2pC complex
   0.6 GDP-D-mannose + PAS_chr1-1_0220_OG_M1_M8_GNG_G3 → 0.6 GDP + PAS_chr1-1_0220_OG_M1_M8_GNG_G4  (Golgi)

4249. PAS_chr1-1_0221 folding into vm
   PAS_chr1-1_0221_peptide → PAS_chr1-1_0221_folding  (vacuolar membrane)

4250. PAS_chr1-1_0221 Misfolding
   PAS_chr1-1_0221_folding → PAS_chr1-1_0221_misfolding  (vacuolar membrane)

4251. PAS_chr1-1_0221 Misfolding
   PAS_chr1-1_0221_misfolding → PAS_chr1-1_0221_subunit  (vacuolar membrane)

4252. PAS_chr1-1_0233 folding into m
   PAS_chr1-1_0233_peptide → PAS_chr1-1_0233_folding  (mitochondrion)

4253. PAS_chr1-1_0233 Misfolding
   PAS_chr1-1_0233_folding → PAS_chr1-1_0233_misfolding  (mitochondrion)

4254. PAS_chr1-1_0233 Misfolding
   PAS_chr1-1_0233_misfolding → PAS_chr1-1_0233_subunit  (mitochondrion)

4255. PAS_chr1-1_0241 folding into m
   PAS_chr1-1_0241_peptide → PAS_chr1-1_0241_folding  (mitochondrion)

4256. PAS_chr1-1_0241 Misfolding
   PAS_chr1-1_0241_folding → PAS_chr1-1_0241_misfolding  (mitochondrion)

4257. PAS_chr1-1_0241 Misfolding
   PAS_chr1-1_0241_misfolding → PAS_chr1-1_0241_subunit  (mitochondrion)

4258. PAS_chr1-1_0243 folding into m
   PAS_chr1-1_0243_peptide → PAS_chr1-1_0243_folding  (mitochondrion)

4259. PAS_chr1-1_0243 Misfolding
   PAS_chr1-1_0243_folding → PAS_chr1-1_0243_misfolding  (mitochondrion)

4260. PAS_chr1-1_0243 Misfolding
   PAS_chr1-1_0243_misfolding → PAS_chr1-1_0243_subunit  (mitochondrion)

4261. PAS_chr1-1_0259 folding into n
   PAS_chr1-1_0259_peptide → PAS_chr1-1_0259_folding  (nucleus)

4262. RNA_no_1_fwd_complex_formation
   PAS_chr3_0942_folding [nucleus] + PAS_chr1-1_0259_folding [nucleus] + PAS_chr3_0568_folding [nucleus] + PAS_chr3_0651_folding [nucleus] + PAS_chr3_0574_folding [nucleus] + PAS_chr2-2_0431_folding [nucleus] + PAS_chr2-2_0387_folding [nucleus] + PAS_chr2-1_0125_folding [nucleus] + PAS_chr2-1_0554_folding [nucleus] + PAS_chr4_0826_folding [cytoplasm] + PAS_chr1-4_0324_folding [nucleus] + PAS_chr4_0925_folding [cytoplasm] + PAS_chr4_0697_folding [nucleus] + PAS_chr4_0302_folding [nucleus] + PAS_chr4_0239_folding [nucleus] + PAS_chr1-4_0645_folding [nucleus] + PAS_chr4_0735_folding [nucleus] → RNA_no_1_fwd_complex [cytoplasm]

4263. PAS_chr1-1_0259 Misfolding
   PAS_chr1-1_0259_folding → PAS_chr1-1_0259_misfolding  (nucleus)

4264. PAS_chr1-1_0259 Misfolding
   PAS_chr1-1_0259_misfolding → PAS_chr1-1_0259_subunit  (nucleus)

4265. PAS_chr1-1_0266 folding into vm
   PAS_chr1-1_0266_peptide → PAS_chr1-1_0266_folding  (vacuolar membrane)

4266. PAS_chr1-1_0266 Misfolding
   PAS_chr1-1_0266_folding → PAS_chr1-1_0266_misfolding  (vacuolar membrane)

4267. PAS_chr1-1_0266 Misfolding
   PAS_chr1-1_0266_misfolding → PAS_chr1-1_0266_subunit  (vacuolar membrane)

4268. PAS chr1-1 0286 ERAD misfold sec Kar2p complex
   19 ATP + 19 H2O + PAS_chr1-1_0286 → 19 ADP + 19 Phosphate + 19 H+ + PAS_chr1-1_0286_misf  (endoplasmic reticulum)

4269. PAS_chr1-1_0286_ERAD2B
   PAS_chr1-1_0286_misf → PAS_chr1-1_0286_misf_G1  (endoplasmic reticulum)

4270. PAS_chr1-1_0286_ER no real function3
   PAS_chr1-1_0286_misf_G1 → PAS_chr1-1_0286_misf_G2  (endoplasmic reticulum)

4271. PAS_chr1-1_0286_ER no real function4
   PAS_chr1-1_0286_misf_G2 → PAS_chr1-1_0286_misf_G3  (endoplasmic reticulum)

4272. PAS chr1-1 0286 GPImisfoldII
   PAS_chr1-1_0286_misf_G3 → PAS_chr1-1_0286_misf_G4  (endoplasmic reticulum)

4273. PAS chr1-1 0286 sec Ubc6p Ubc7p Hrd1p Hrd3p Der1p complex
   PAS_chr1-1_0286_misf_G4 → PAS_chr1-1_0286_misf_G5  (endoplasmic reticulum)

4274. PAS_chr1-1_0286_ERADM2_sec_Ubc6p_Ubc7p_Doa10p_complex
   PAS_chr1-1_0286_misf_G4 → PAS_chr1-1_0286_misf_G5  (endoplasmic reticulum)

4275. PAS_chr1-1_0286_cycle_accumulation
   PAS_chr1-1_0286_misf → PAS_chr1-1_0286_misf2  (endoplasmic reticulum)

4276. PAS chr1-1 0286 cycle accumulation sec acc kar2p complex
   190 ATP + 190 H2O + PAS_chr1-1_0286_misf2 → 190 ADP + 190 Phosphate + 190 H+ + PAS_chr1-1_0286_misfolding_acc  (endoplasmic reticulum)

4277. PAS chr1-1 0286 ERAD sec Dsk2p Rad23p Uba1p complex
   PAS_chr1-1_0286_misf_G6 → PAS_chr1-1_0286_misfolding  (cytoplasm)

4278. PAS_chr1-1_0286_degradation_misfolding_c
   PAS_chr1-1_0286_misfolding → PAS_chr1-1_0286_subunit  (cytoplasm)

4279. r_PAS_chr1-1_0286_subunit_degradation
   936 H2O + 936 ATP + PAS_chr1-1_0286_subunit → 936 H+ + 936 Phosphate + 20 L-Glutamine + 31 L-Glutamate + 936 ADP + 9 L-Methionine + 49 L-Serine + 28 L-Alanine + 28 L-Aspartate + 54 Glycine + 29 L-Asparagine + 25 L-Arginine + 18 L-Tryptophan + 63 L-Phenylalanine + 45 L-Lysine + 41 L-Tyrosine + 29 L-Threonine + 7 L-Cysteine + 77 L-Leucine + 24 L-Histidine + 61 L-Valine + 33 L-Proline + 50 L-Isoleucine  (cytoplasm)

4280. PAS_chr1-1_0286_COPII_TransM_ERGL1B_sec_Sec12p_Sar1p_Sec23p_Sec24p_Bet1p_Bos1p_complex Pre budding complex forming for soluble proteins
   H2O + GTP + PAS_chr1-1_0286 → Phosphate + H+ + GDP + PAS_chr1-1_0286_COP_coated  (endoplasmic reticulum)

4281. PAS_chr1-1_0286_COPII_TransM_ERGL1B_sec_Sec12p_Sar1p_Shl23p_Lst1p_Bet1p_Bos1p_complex Pre budding complex forming for soluble proteins
   H2O + GTP + PAS_chr1-1_0286 → Phosphate + H+ + GDP + PAS_chr1-1_0286_COP_coated  (endoplasmic reticulum)

4282. PAS_chr1-1_0286 Mature
   PAS_chr1-1_0286 → PAS_chr1-1_0286_mature  (Golgi)

4283. PAS_chr1-1_0287_degradation_misfolding_c
   PAS_chr1-1_0287_misfolding → PAS_chr1-1_0287_subunit  (cytoplasm)

4284. r_PAS_chr1-1_0287_subunit_degradation
   626 H2O + 626 ATP + PAS_chr1-1_0287_subunit → 626 H+ + 626 Phosphate + 14 L-Glutamine + 16 L-Glutamate + 626 ADP + 15 L-Methionine + 26 L-Serine + 47 L-Alanine + 15 L-Aspartate + 35 Glycine + 20 L-Asparagine + 16 L-Arginine + 9 L-Tryptophan + 27 L-Phenylalanine + 23 L-Lysine + 24 L-Tyrosine + 36 L-Threonine + 13 L-Cysteine + 49 L-Leucine + 6 L-Histidine + 33 L-Valine + 14 L-Proline + 45 L-Isoleucine  (cytoplasm)

4285. PAS chr1-1 0287 M8 GLNG Golgi N linked glycosylation I sec Och1p complex
   2 GDP-D-mannose + PAS_chr1-1_0287_M8 → 2 GDP + PAS_chr1-1_0287_M8_GNG_G1  (Golgi)

4286. PAS chr1-1 0287 M8 GLNG Golgi N linked glycosylation II sec MPOLI complex
   3.6 GDP-D-mannose + PAS_chr1-1_0287_M8_GNG_G1 → 3.6 GDP + PAS_chr1-1_0287_M8_GNG_G2  (Golgi)

4287. PAS chr1-1 0287 M8 GLNG Golgi N linked glycosylation III sec MPoLII complex
   12 GDP-D-mannose + PAS_chr1-1_0287_M8_GNG_G2 → 12 GDP + PAS_chr1-1_0287_M8_GNG_G3  (Golgi)

4288. PAS chr1-1 0287 M8 GLNG Golgi N linked glycosylation II sec Mnn2pA complex
   0.4 GDP-D-mannose + PAS_chr1-1_0287_M8_GNG_G3 → 0.4 GDP + PAS_chr1-1_0287_M8_GNG_G4  (Golgi)

4289. PAS_chr1-1_0287_M8_GNG_G4 Mature
   PAS_chr1-1_0287_M8_GNG_G4 → PAS_chr1-1_0287_M8_GNG_G4_mature  (Golgi)

4290. PAS chr1-1 0287 M8 GLNG Golgi N linked glycosylation II sec Mnn2pB complex
   0.4 GDP-D-mannose + PAS_chr1-1_0287_M8_GNG_G3 → 0.4 GDP + PAS_chr1-1_0287_M8_GNG_G4  (Golgi)

4291. PAS chr1-1 0287 M8 GLNG Golgi N linked glycosylation II sec Mnn2pC complex
   0.4 GDP-D-mannose + PAS_chr1-1_0287_M8_GNG_G3 → 0.4 GDP + PAS_chr1-1_0287_M8_GNG_G4  (Golgi)

4292. PAS_chr1-1_0315 folding into m
   PAS_chr1-1_0315_peptide → PAS_chr1-1_0315_folding  (mitochondrion)

4293. PAS_chr1-1_0315 Misfolding
   PAS_chr1-1_0315_folding → PAS_chr1-1_0315_misfolding  (mitochondrion)

4294. PAS_chr1-1_0315 Misfolding
   PAS_chr1-1_0315_misfolding → PAS_chr1-1_0315_subunit  (mitochondrion)

4295. PAS_chr1-1_0319 folding into p
   PAS_chr1-1_0319_peptide → PAS_chr1-1_0319_folding  (peroxisome)

4296. PAS_chr1-1_0319 Misfolding
   PAS_chr1-1_0319_folding → PAS_chr1-1_0319_misfolding  (peroxisome)

4297. PAS_chr1-1_0319 Misfolding
   PAS_chr1-1_0319_misfolding → PAS_chr1-1_0319_subunit  (peroxisome)

4298. PAS_chr1-1_0322 folding into m
   PAS_chr1-1_0322_peptide → PAS_chr1-1_0322_folding  (mitochondrion)

4299. PAS_chr1-1_0322 Misfolding
   PAS_chr1-1_0322_folding → PAS_chr1-1_0322_misfolding  (mitochondrion)

4300. PAS_chr1-1_0322 Misfolding
   PAS_chr1-1_0322_misfolding → PAS_chr1-1_0322_subunit  (mitochondrion)

4301. PAS_chr1-1_0341_degradation_misfolding_c
   PAS_chr1-1_0341_misfolding → PAS_chr1-1_0341_subunit  (cytoplasm)

4302. r_PAS_chr1-1_0341_subunit_degradation
   670 H2O + 670 ATP + PAS_chr1-1_0341_subunit → 670 H+ + 670 Phosphate + 8 L-Glutamine + 22 L-Glutamate + 670 ADP + 9 L-Methionine + 35 L-Serine + 42 L-Alanine + 12 L-Aspartate + 44 Glycine + 23 L-Asparagine + 17 L-Arginine + 21 L-Tryptophan + 41 L-Phenylalanine + 18 L-Lysine + 20 L-Tyrosine + 32 L-Threonine + 4 L-Cysteine + 48 L-Leucine + 4 L-Histidine + 32 L-Valine + 23 L-Proline + 62 L-Isoleucine  (cytoplasm)

4303. PAS chr1-1 0341 M8 GLNG Golgi N linked glycosylation I sec Och1p complex
   GDP-D-mannose + PAS_chr1-1_0341_M8 → GDP + PAS_chr1-1_0341_M8_GNG_G1  (Golgi)

4304. PAS chr1-1 0341 M8 GLNG Golgi N linked glycosylation II sec MPOLI complex
   1.8 GDP-D-mannose + PAS_chr1-1_0341_M8_GNG_G1 → 1.8 GDP + PAS_chr1-1_0341_M8_GNG_G2  (Golgi)

4305. PAS chr1-1 0341 M8 GLNG Golgi N linked glycosylation III sec MPoLII complex
   6 GDP-D-mannose + PAS_chr1-1_0341_M8_GNG_G2 → 6 GDP + PAS_chr1-1_0341_M8_GNG_G3  (Golgi)

4306. PAS chr1-1 0341 M8 GLNG Golgi N linked glycosylation II sec Mnn2pA complex
   0.2 GDP-D-mannose + PAS_chr1-1_0341_M8_GNG_G3 → 0.2 GDP + PAS_chr1-1_0341_M8_GNG_G4  (Golgi)

4307. PAS_chr1-1_0341_M8_GNG_G4 Mature
   PAS_chr1-1_0341_M8_GNG_G4 → PAS_chr1-1_0341_M8_GNG_G4_mature  (Golgi)

4308. PAS chr1-1 0341 M8 GLNG Golgi N linked glycosylation II sec Mnn2pB complex
   0.2 GDP-D-mannose + PAS_chr1-1_0341_M8_GNG_G3 → 0.2 GDP + PAS_chr1-1_0341_M8_GNG_G4  (Golgi)

4309. PAS chr1-1 0341 M8 GLNG Golgi N linked glycosylation II sec Mnn2pC complex
   0.2 GDP-D-mannose + PAS_chr1-1_0341_M8_GNG_G3 → 0.2 GDP + PAS_chr1-1_0341_M8_GNG_G4  (Golgi)

4310. PAS chr1-1 0354 ERAD misfold sec Kar2p complex
   13 ATP + 13 H2O + PAS_chr1-1_0354 → 13 ADP + 13 Phosphate + 13 H+ + PAS_chr1-1_0354_misf  (endoplasmic reticulum)

4311. PAS_chr1-1_0354_ERAD2B
   PAS_chr1-1_0354_misf → PAS_chr1-1_0354_misf_G1  (endoplasmic reticulum)

4312. PAS_chr1-1_0354_ER no real function3
   PAS_chr1-1_0354_misf_G1 → PAS_chr1-1_0354_misf_G2  (endoplasmic reticulum)

4313. PAS_chr1-1_0354_ER no real function4
   PAS_chr1-1_0354_misf_G2 → PAS_chr1-1_0354_misf_G3  (endoplasmic reticulum)

4314. PAS chr1-1 0354 GPImisfoldII
   PAS_chr1-1_0354_misf_G3 → PAS_chr1-1_0354_misf_G4  (endoplasmic reticulum)

4315. PAS_chr1-1_0354_Survaliancecplx formation of misfoled protein_Yos9p_Hrd3p_Hrd1p_Usa1p_Der1p
   PAS_chr1-1_0354_misf_G4 → PAS_chr1-1_0354_misf_G5  (endoplasmic reticulum)

4316. PAS_chr1-1_0354_cycle_accumulation
   PAS_chr1-1_0354_misf → PAS_chr1-1_0354_misf2  (endoplasmic reticulum)

4317. PAS chr1-1 0354 cycle accumulation sec acc kar2p complex
   130 ATP + 130 H2O + PAS_chr1-1_0354_misf2 → 130 ADP + 130 Phosphate + 130 H+ + PAS_chr1-1_0354_misfolding_acc  (endoplasmic reticulum)

4318. PAS chr1-1 0354 ERAD sec Dsk2p Rad23p Uba1p complex
   PAS_chr1-1_0354_misf_G6 → PAS_chr1-1_0354_misfolding  (cytoplasm)

4319. PAS_chr1-1_0354_degradation_misfolding_c
   PAS_chr1-1_0354_misfolding → PAS_chr1-1_0354_subunit  (cytoplasm)

4320. r_PAS_chr1-1_0354_subunit_degradation
   653 H2O + 653 ATP + PAS_chr1-1_0354_subunit → 653 H+ + 653 Phosphate + 20 L-Glutamine + 22 L-Glutamate + 653 ADP + 18 L-Methionine + 24 L-Serine + 34 L-Alanine + 21 L-Aspartate + 34 Glycine + 19 L-Asparagine + 26 L-Arginine + 15 L-Tryptophan + 30 L-Phenylalanine + 20 L-Lysine + 25 L-Tyrosine + 30 L-Threonine + 14 L-Cysteine + 62 L-Leucine + 7 L-Histidine + 41 L-Valine + 11 L-Proline + 31 L-Isoleucine  (cytoplasm)

4321. PAS_chr1-1_0354_COPII_TransM_ERGL1B_sec_Sec12p_Sar1p_Sec23p_Sec24p_Bet1p_Bos1p_complex Pre budding complex forming for soluble proteins
   H2O + GTP + PAS_chr1-1_0354 → Phosphate + H+ + GDP + PAS_chr1-1_0354_COP_coated  (endoplasmic reticulum)

4322. PAS_chr1-1_0354_COPII_TransM_ERGL1B_sec_Sec12p_Sar1p_Shl23p_Lst1p_Bet1p_Bos1p_complex Pre budding complex forming for soluble proteins
   H2O + GTP + PAS_chr1-1_0354 → Phosphate + H+ + GDP + PAS_chr1-1_0354_COP_coated  (endoplasmic reticulum)

4323. PAS_chr1-1_0354 Mature
   PAS_chr1-1_0354 → PAS_chr1-1_0354_mature  (Golgi)

4324. PAS chr1-1 0358 ERAD misfold sec Kar2p complex
   10 ATP + 10 H2O + PAS_chr1-1_0358 → 10 ADP + 10 Phosphate + 10 H+ + PAS_chr1-1_0358_misf  (endoplasmic reticulum)

4325. PAS_chr1-1_0358_ERAD2B
   PAS_chr1-1_0358_misf → PAS_chr1-1_0358_misf_G1  (endoplasmic reticulum)

4326. PAS_chr1-1_0358_ER no real function3
   PAS_chr1-1_0358_misf_G1 → PAS_chr1-1_0358_misf_G2  (endoplasmic reticulum)

4327. PAS_chr1-1_0358_ER no real function4
   PAS_chr1-1_0358_misf_G2 → PAS_chr1-1_0358_misf_G3  (endoplasmic reticulum)

4328. PAS chr1-1 0358 GPImisfoldII
   PAS_chr1-1_0358_misf_G3 → PAS_chr1-1_0358_misf_G4  (endoplasmic reticulum)

4329. PAS chr1-1 0358 sec Ubc6p Ubc7p Hrd1p Hrd3p Der1p complex
   PAS_chr1-1_0358_misf_G4 → PAS_chr1-1_0358_misf_G5  (endoplasmic reticulum)

4330. PAS_chr1-1_0358_ERADM2_sec_Ubc6p_Ubc7p_Doa10p_complex
   PAS_chr1-1_0358_misf_G4 → PAS_chr1-1_0358_misf_G5  (endoplasmic reticulum)

4331. PAS_chr1-1_0358_cycle_accumulation
   PAS_chr1-1_0358_misf → PAS_chr1-1_0358_misf2  (endoplasmic reticulum)

4332. PAS chr1-1 0358 cycle accumulation sec acc kar2p complex
   100 ATP + 100 H2O + PAS_chr1-1_0358_misf2 → 100 ADP + 100 Phosphate + 100 H+ + PAS_chr1-1_0358_misfolding_acc  (endoplasmic reticulum)

4333. PAS chr1-1 0358 ERAD sec Dsk2p Rad23p Uba1p complex
   PAS_chr1-1_0358_misf_G6 → PAS_chr1-1_0358_misfolding  (cytoplasm)

4334. PAS_chr1-1_0358_degradation_misfolding_c
   PAS_chr1-1_0358_misfolding → PAS_chr1-1_0358_subunit  (cytoplasm)

4335. r_PAS_chr1-1_0358_subunit_degradation
   496 H2O + 496 ATP + PAS_chr1-1_0358_subunit → 496 H+ + 496 Phosphate + 13 L-Glutamine + 19 L-Glutamate + 496 ADP + 12 L-Methionine + 33 L-Serine + 17 L-Alanine + 12 L-Aspartate + 17 Glycine + 13 L-Asparagine + 15 L-Arginine + 12 L-Tryptophan + 31 L-Phenylalanine + 24 L-Lysine + 25 L-Tyrosine + 18 L-Threonine + 4 L-Cysteine + 45 L-Leucine + 11 L-Histidine + 23 L-Valine + 15 L-Proline + 24 L-Isoleucine  (cytoplasm)

4336. PAS_chr1-1_0358_COPII_TransM_ERGL1B_sec_Sec12p_Sar1p_Sec23p_Sec24p_Bet1p_Bos1p_complex Pre budding complex forming for soluble proteins
   H2O + GTP + PAS_chr1-1_0358 → Phosphate + H+ + GDP + PAS_chr1-1_0358_COP_coated  (endoplasmic reticulum)

4337. PAS_chr1-1_0358_COPII_TransM_ERGL1B_sec_Sec12p_Sar1p_Shl23p_Lst1p_Bet1p_Bos1p_complex Pre budding complex forming for soluble proteins
   H2O + GTP + PAS_chr1-1_0358 → Phosphate + H+ + GDP + PAS_chr1-1_0358_COP_coated  (endoplasmic reticulum)

4338. PAS_chr1-1_0358 Mature
   PAS_chr1-1_0358 → PAS_chr1-1_0358_mature  (Golgi)

4339. PAS chr1-1 0391 ERAD misfold sec Kar2p complex
   17 ATP + 17 H2O + PAS_chr1-1_0391 → 17 ADP + 17 Phosphate + 17 H+ + PAS_chr1-1_0391_misf  (endoplasmic reticulum)

4340. PAS_chr1-1_0391_ERAD2B
   PAS_chr1-1_0391_misf → PAS_chr1-1_0391_misf_G1  (endoplasmic reticulum)

4341. PAS_chr1-1_0391_ER no real function3
   PAS_chr1-1_0391_misf_G1 → PAS_chr1-1_0391_misf_G2  (endoplasmic reticulum)

4342. PAS_chr1-1_0391_ER no real function4
   PAS_chr1-1_0391_misf_G2 → PAS_chr1-1_0391_misf_G3  (endoplasmic reticulum)

4343. PAS chr1-1 0391 GPImisfoldII
   PAS_chr1-1_0391_misf_G3 → PAS_chr1-1_0391_misf_G4  (endoplasmic reticulum)

4344. PAS_chr1-1_0391_Survaliancecplx formation of misfoled protein_Yos9p_Hrd3p_Hrd1p_Usa1p_Der1p
   PAS_chr1-1_0391_misf_G4 → PAS_chr1-1_0391_misf_G5  (endoplasmic reticulum)

4345. PAS_chr1-1_0391_cycle_accumulation
   PAS_chr1-1_0391_misf → PAS_chr1-1_0391_misf2  (endoplasmic reticulum)

4346. PAS chr1-1 0391 cycle accumulation sec acc kar2p complex
   170 ATP + 170 H2O + PAS_chr1-1_0391_misf2 → 170 ADP + 170 Phosphate + 170 H+ + PAS_chr1-1_0391_misfolding_acc  (endoplasmic reticulum)

4347. PAS chr1-1 0391 ERAD sec Dsk2p Rad23p Uba1p complex
   PAS_chr1-1_0391_misf_G6 → PAS_chr1-1_0391_misfolding  (cytoplasm)

4348. PAS_chr1-1_0391_degradation_misfolding_c
   PAS_chr1-1_0391_misfolding → PAS_chr1-1_0391_subunit  (cytoplasm)

4349. r_PAS_chr1-1_0391_subunit_degradation
   856 H2O + 856 ATP + PAS_chr1-1_0391_subunit → 856 H+ + 856 Phosphate + 24 L-Glutamine + 46 L-Glutamate + 856 ADP + 12 L-Methionine + 39 L-Serine + 48 L-Alanine + 48 L-Aspartate + 32 Glycine + 26 L-Asparagine + 28 L-Arginine + 12 L-Tryptophan + 28 L-Phenylalanine + 61 L-Lysine + 20 L-Tyrosine + 37 L-Threonine + 12 L-Cysteine + 53 L-Leucine + 10 L-Histidine + 47 L-Valine + 36 L-Proline + 41 L-Isoleucine  (cytoplasm)

4350. PAS_chr1-1_0391_s_COPII_normal_ERGL1A_sec_Sec12p_Sar1p_Sec23p_Sec24p_Erv29p_Bet1p_Bos1p_complex Pre budding complex forming for soluble proteins
   H2O + GTP + PAS_chr1-1_0391 → Phosphate + H+ + GDP + PAS_chr1-1_0391_COP_coated  (endoplasmic reticulum)

4351. PAS_chr1-1_0391_s_COPII_normal_ERGL1A_sec_Sec12p_Sar1p_Shl23p_Lst1p_Erv29p_Bet1p_Bos1p_complex Pre budding complex forming for soluble proteins
   H2O + GTP + PAS_chr1-1_0391 → Phosphate + H+ + GDP + PAS_chr1-1_0391_COP_coated  (endoplasmic reticulum)

4352. PAS_chr1-1_0391 Mature
   PAS_chr1-1_0391 → PAS_chr1-1_0391_mature  (Golgi)

4353. PAS_chr1-1_0392 folding into m
   PAS_chr1-1_0392_peptide → PAS_chr1-1_0392_folding  (mitochondrion)

4354. PAS_chr1-1_0392 Misfolding
   PAS_chr1-1_0392_folding → PAS_chr1-1_0392_misfolding  (mitochondrion)

4355. PAS_chr1-1_0392 Misfolding
   PAS_chr1-1_0392_misfolding → PAS_chr1-1_0392_subunit  (mitochondrion)

4356. PAS chr1-1 0393 ERAD misfold sec Kar2p complex
   24 ATP + 24 H2O + PAS_chr1-1_0393 → 24 ADP + 24 Phosphate + 24 H+ + PAS_chr1-1_0393_misf  (endoplasmic reticulum)

4357. PAS_chr1-1_0393_ERAD2B
   PAS_chr1-1_0393_misf → PAS_chr1-1_0393_misf_G1  (endoplasmic reticulum)

4358. PAS_chr1-1_0393_ER no real function3
   PAS_chr1-1_0393_misf_G1 → PAS_chr1-1_0393_misf_G2  (endoplasmic reticulum)

4359. PAS_chr1-1_0393_ER no real function4
   PAS_chr1-1_0393_misf_G2 → PAS_chr1-1_0393_misf_G3  (endoplasmic reticulum)

4360. PAS chr1-1 0393 GPImisfoldII
   PAS_chr1-1_0393_misf_G3 → PAS_chr1-1_0393_misf_G4  (endoplasmic reticulum)

4361. PAS_chr1-1_0393_Survaliancecplx formation of misfoled protein_Yos9p_Hrd3p_Hrd1p_Usa1p_Der1p
   PAS_chr1-1_0393_misf_G4 → PAS_chr1-1_0393_misf_G5  (endoplasmic reticulum)

4362. PAS_chr1-1_0393_cycle_accumulation
   PAS_chr1-1_0393_misf → PAS_chr1-1_0393_misf2  (endoplasmic reticulum)

4363. PAS chr1-1 0393 cycle accumulation sec acc kar2p complex
   240 ATP + 240 H2O + PAS_chr1-1_0393_misf2 → 240 ADP + 240 Phosphate + 240 H+ + PAS_chr1-1_0393_misfolding_acc  (endoplasmic reticulum)

4364. PAS chr1-1 0393 ERAD sec Dsk2p Rad23p Uba1p complex
   PAS_chr1-1_0393_misf_G6 → PAS_chr1-1_0393_misfolding  (cytoplasm)

4365. PAS_chr1-1_0393_degradation_misfolding_c
   PAS_chr1-1_0393_misfolding → PAS_chr1-1_0393_subunit  (cytoplasm)

4366. r_PAS_chr1-1_0393_subunit_degradation
   1211 H2O + 1211 ATP + PAS_chr1-1_0393_subunit → 1211 H+ + 1211 Phosphate + 32 L-Glutamine + 70 L-Glutamate + 1211 ADP + 23 L-Methionine + 61 L-Serine + 50 L-Alanine + 51 L-Aspartate + 48 Glycine + 52 L-Asparagine + 41 L-Arginine + 13 L-Tryptophan + 62 L-Phenylalanine + 55 L-Lysine + 49 L-Tyrosine + 41 L-Threonine + 13 L-Cysteine + 84 L-Leucine + 19 L-Histidine + 66 L-Valine + 38 L-Proline + 65 L-Isoleucine  (cytoplasm)

4367. PAS_chr1-1_0393_COPII_TransM_ERGL1B_sec_Sec12p_Sar1p_Sec23p_Sec24p_Bet1p_Bos1p_complex Pre budding complex forming for soluble proteins
   H2O + GTP + PAS_chr1-1_0393 → Phosphate + H+ + GDP + PAS_chr1-1_0393_COP_coated  (endoplasmic reticulum)

4368. PAS_chr1-1_0393_COPII_TransM_ERGL1B_sec_Sec12p_Sar1p_Shl23p_Lst1p_Bet1p_Bos1p_complex Pre budding complex forming for soluble proteins
   H2O + GTP + PAS_chr1-1_0393 → Phosphate + H+ + GDP + PAS_chr1-1_0393_COP_coated  (endoplasmic reticulum)

4369. PAS_chr1-1_0393 Mature
   PAS_chr1-1_0393 → PAS_chr1-1_0393_mature  (Golgi)

4370. PAS_chr1-1_0395_degradation_misfolding_c
   PAS_chr1-1_0395_misfolding → PAS_chr1-1_0395_subunit  (cytoplasm)

4371. r_PAS_chr1-1_0395_subunit_degradation
   826 H2O + 826 ATP + PAS_chr1-1_0395_subunit → 826 H+ + 826 Phosphate + 14 L-Glutamine + 44 L-Glutamate + 826 ADP + 12 L-Methionine + 58 L-Serine + 17 L-Alanine + 50 L-Aspartate + 37 Glycine + 43 L-Asparagine + 17 L-Arginine + 16 L-Tryptophan + 32 L-Phenylalanine + 31 L-Lysine + 19 L-Tyrosine + 37 L-Threonine + L-Cysteine + 58 L-Leucine + 18 L-Histidine + 42 L-Valine + 41 L-Proline + 50 L-Isoleucine  (cytoplasm)

4372. PAS chr1-1 0395 M8 GLNG Golgi N linked glycosylation I sec Och1p complex
   GDP-D-mannose + PAS_chr1-1_0395_M8 → GDP + PAS_chr1-1_0395_M8_GNG_G1  (Golgi)

4373. PAS chr1-1 0395 M8 GLNG Golgi N linked glycosylation II sec MPOLI complex
   1.8 GDP-D-mannose + PAS_chr1-1_0395_M8_GNG_G1 → 1.8 GDP + PAS_chr1-1_0395_M8_GNG_G2  (Golgi)

4374. PAS chr1-1 0395 M8 GLNG Golgi N linked glycosylation III sec MPoLII complex
   6 GDP-D-mannose + PAS_chr1-1_0395_M8_GNG_G2 → 6 GDP + PAS_chr1-1_0395_M8_GNG_G3  (Golgi)

4375. PAS chr1-1 0395 M8 GLNG Golgi N linked glycosylation II sec Mnn2pA complex
   0.2 GDP-D-mannose + PAS_chr1-1_0395_M8_GNG_G3 → 0.2 GDP + PAS_chr1-1_0395_M8_GNG_G4  (Golgi)

4376. PAS_chr1-1_0395_M8_GNG_G4 Mature
   PAS_chr1-1_0395_M8_GNG_G4 → PAS_chr1-1_0395_M8_GNG_G4_mature  (Golgi)

4377. PAS chr1-1 0395 M8 GLNG Golgi N linked glycosylation II sec Mnn2pB complex
   0.2 GDP-D-mannose + PAS_chr1-1_0395_M8_GNG_G3 → 0.2 GDP + PAS_chr1-1_0395_M8_GNG_G4  (Golgi)

4378. PAS chr1-1 0395 M8 GLNG Golgi N linked glycosylation II sec Mnn2pC complex
   0.2 GDP-D-mannose + PAS_chr1-1_0395_M8_GNG_G3 → 0.2 GDP + PAS_chr1-1_0395_M8_GNG_G4  (Golgi)

4379. PAS chr1-1 0401 ERAD misfold sec Kar2p complex
   7 ATP + 7 H2O + PAS_chr1-1_0401 → 7 ADP + 7 Phosphate + 7 H+ + PAS_chr1-1_0401_misf  (endoplasmic reticulum)

4380. PAS_chr1-1_0401_ERAD2B
   PAS_chr1-1_0401_misf → PAS_chr1-1_0401_misf_G1  (endoplasmic reticulum)

4381. PAS_chr1-1_0401_ER no real function3
   PAS_chr1-1_0401_misf_G1 → PAS_chr1-1_0401_misf_G2  (endoplasmic reticulum)

4382. PAS_chr1-1_0401_ER no real function4
   PAS_chr1-1_0401_misf_G2 → PAS_chr1-1_0401_misf_G3  (endoplasmic reticulum)

4383. PAS chr1-1 0401 GPImisfoldII
   PAS_chr1-1_0401_misf_G3 → PAS_chr1-1_0401_misf_G4  (endoplasmic reticulum)

4384. PAS_chr1-1_0401_Survaliancecplx formation of misfoled protein_Yos9p_Hrd3p_Hrd1p_Usa1p_Der1p
   PAS_chr1-1_0401_misf_G4 → PAS_chr1-1_0401_misf_G5  (endoplasmic reticulum)

4385. PAS_chr1-1_0401_cycle_accumulation
   PAS_chr1-1_0401_misf → PAS_chr1-1_0401_misf2  (endoplasmic reticulum)

4386. PAS chr1-1 0401 cycle accumulation sec acc kar2p complex
   70 ATP + 70 H2O + PAS_chr1-1_0401_misf2 → 70 ADP + 70 Phosphate + 70 H+ + PAS_chr1-1_0401_misfolding_acc  (endoplasmic reticulum)

4387. PAS chr1-1 0401 ERAD sec Dsk2p Rad23p Uba1p complex
   PAS_chr1-1_0401_misf_G6 → PAS_chr1-1_0401_misfolding  (cytoplasm)

4388. PAS_chr1-1_0401_degradation_misfolding_c
   PAS_chr1-1_0401_misfolding → PAS_chr1-1_0401_subunit  (cytoplasm)

4389. r_PAS_chr1-1_0401_subunit_degradation
   357 H2O + 357 ATP + PAS_chr1-1_0401_subunit → 357 H+ + 357 Phosphate + 6 L-Glutamine + 7 L-Glutamate + 357 ADP + 12 L-Methionine + 13 L-Serine + 23 L-Alanine + 12 L-Aspartate + 23 Glycine + 7 L-Asparagine + 15 L-Arginine + 6 L-Tryptophan + 22 L-Phenylalanine + 17 L-Lysine + 13 L-Tyrosine + 19 L-Threonine + 4 L-Cysteine + 27 L-Leucine + 4 L-Histidine + 18 L-Valine + 15 L-Proline + 13 L-Isoleucine  (cytoplasm)

4390. PAS_chr1-1_0401_COPII_TransM_ERGL1B_sec_Sec12p_Sar1p_Sec23p_Sec24p_Bet1p_Bos1p_complex Pre budding complex forming for soluble proteins
   H2O + GTP + PAS_chr1-1_0401 → Phosphate + H+ + GDP + PAS_chr1-1_0401_COP_coated  (endoplasmic reticulum)

4391. PAS_chr1-1_0401_COPII_TransM_ERGL1B_sec_Sec12p_Sar1p_Shl23p_Lst1p_Bet1p_Bos1p_complex Pre budding complex forming for soluble proteins
   H2O + GTP + PAS_chr1-1_0401 → Phosphate + H+ + GDP + PAS_chr1-1_0401_COP_coated  (endoplasmic reticulum)

4392. PAS_chr1-1_0401 Mature
   PAS_chr1-1_0401 → PAS_chr1-1_0401_mature  (Golgi)

4393. PAS chr1-1 0411 ERAD misfold sec Kar2p complex
   11 ATP + 11 H2O + PAS_chr1-1_0411 → 11 ADP + 11 Phosphate + 11 H+ + PAS_chr1-1_0411_misf  (endoplasmic reticulum)

4394. PAS_chr1-1_0411_ERAD2B
   PAS_chr1-1_0411_misf → PAS_chr1-1_0411_misf_G1  (endoplasmic reticulum)

4395. PAS_chr1-1_0411_ER no real function3
   PAS_chr1-1_0411_misf_G1 → PAS_chr1-1_0411_misf_G2  (endoplasmic reticulum)

4396. PAS_chr1-1_0411_ER no real function4
   PAS_chr1-1_0411_misf_G2 → PAS_chr1-1_0411_misf_G3  (endoplasmic reticulum)

4397. PAS chr1-1 0411 GPImisfoldII
   PAS_chr1-1_0411_misf_G3 → PAS_chr1-1_0411_misf_G4  (endoplasmic reticulum)

4398. PAS chr1-1 0411 sec Ubc6p Ubc7p Hrd1p Hrd3p Der1p complex
   PAS_chr1-1_0411_misf_G4 → PAS_chr1-1_0411_misf_G5  (endoplasmic reticulum)

4399. PAS_chr1-1_0411_ERADM2_sec_Ubc6p_Ubc7p_Doa10p_complex
   PAS_chr1-1_0411_misf_G4 → PAS_chr1-1_0411_misf_G5  (endoplasmic reticulum)

4400. PAS_chr1-1_0411_cycle_accumulation
   PAS_chr1-1_0411_misf → PAS_chr1-1_0411_misf2  (endoplasmic reticulum)

4401. PAS chr1-1 0411 cycle accumulation sec acc kar2p complex
   110 ATP + 110 H2O + PAS_chr1-1_0411_misf2 → 110 ADP + 110 Phosphate + 110 H+ + PAS_chr1-1_0411_misfolding_acc  (endoplasmic reticulum)

4402. PAS chr1-1 0411 ERAD sec Dsk2p Rad23p Uba1p complex
   PAS_chr1-1_0411_misf_G6 → PAS_chr1-1_0411_misfolding  (cytoplasm)

4403. PAS_chr1-1_0411_degradation_misfolding_c
   PAS_chr1-1_0411_misfolding → PAS_chr1-1_0411_subunit  (cytoplasm)

4404. r_PAS_chr1-1_0411_subunit_degradation
   543 H2O + 543 ATP + PAS_chr1-1_0411_subunit → 543 H+ + 543 Phosphate + 13 L-Glutamine + 14 L-Glutamate + 543 ADP + 11 L-Methionine + 24 L-Serine + 12 L-Alanine + 16 L-Aspartate + 33 Glycine + 20 L-Asparagine + 16 L-Arginine + 12 L-Tryptophan + 29 L-Phenylalanine + 20 L-Lysine + 25 L-Tyrosine + 18 L-Threonine + 9 L-Cysteine + 63 L-Leucine + 7 L-Histidine + 26 L-Valine + 17 L-Proline + 34 L-Isoleucine  (cytoplasm)

4405. PAS_chr1-1_0411_COPII_TransM_ERGL1B_sec_Sec12p_Sar1p_Sec23p_Sec24p_Bet1p_Bos1p_complex Pre budding complex forming for soluble proteins
   H2O + GTP + PAS_chr1-1_0411 → Phosphate + H+ + GDP + PAS_chr1-1_0411_COP_coated  (endoplasmic reticulum)

4406. PAS_chr1-1_0411_COPII_TransM_ERGL1B_sec_Sec12p_Sar1p_Shl23p_Lst1p_Bet1p_Bos1p_complex Pre budding complex forming for soluble proteins
   H2O + GTP + PAS_chr1-1_0411 → Phosphate + H+ + GDP + PAS_chr1-1_0411_COP_coated  (endoplasmic reticulum)

4407. PAS_chr1-1_0411 Mature
   PAS_chr1-1_0411 → PAS_chr1-1_0411_mature  (Golgi)

4408. PAS_chr1-1_0418_degradation_misfolding_c
   PAS_chr1-1_0418_misfolding → PAS_chr1-1_0418_subunit  (cytoplasm)

4409. r_PAS_chr1-1_0418_subunit_degradation
   339 H2O + 339 ATP + PAS_chr1-1_0418_subunit → 339 H+ + 339 Phosphate + 6 L-Glutamine + 7 L-Glutamate + 339 ADP + 6 L-Methionine + 19 L-Serine + 24 L-Alanine + 9 L-Aspartate + 24 Glycine + 10 L-Asparagine + 4 L-Arginine + 7 L-Tryptophan + 19 L-Phenylalanine + 5 L-Lysine + 10 L-Tyrosine + 23 L-Threonine + 4 L-Cysteine + 27 L-Leucine + 3 L-Histidine + 23 L-Valine + 13 L-Proline + 19 L-Isoleucine  (cytoplasm)

4410. PAS chr1-1 0418 M8 GLNG Golgi N linked glycosylation I sec Och1p complex
   GDP-D-mannose + PAS_chr1-1_0418_M8 → GDP + PAS_chr1-1_0418_M8_GNG_G1  (Golgi)

4411. PAS chr1-1 0418 M8 GLNG Golgi N linked glycosylation II sec MPOLI complex
   1.8 GDP-D-mannose + PAS_chr1-1_0418_M8_GNG_G1 → 1.8 GDP + PAS_chr1-1_0418_M8_GNG_G2  (Golgi)

4412. PAS chr1-1 0418 M8 GLNG Golgi N linked glycosylation III sec MPoLII complex
   6 GDP-D-mannose + PAS_chr1-1_0418_M8_GNG_G2 → 6 GDP + PAS_chr1-1_0418_M8_GNG_G3  (Golgi)

4413. PAS chr1-1 0418 M8 GLNG Golgi N linked glycosylation II sec Mnn2pA complex
   0.2 GDP-D-mannose + PAS_chr1-1_0418_M8_GNG_G3 → 0.2 GDP + PAS_chr1-1_0418_M8_GNG_G4  (Golgi)

4414. PAS_chr1-1_0418_M8_GNG_G4 Mature
   PAS_chr1-1_0418_M8_GNG_G4 → PAS_chr1-1_0418_M8_GNG_G4_mature  (Golgi)

4415. PAS chr1-1 0418 M8 GLNG Golgi N linked glycosylation II sec Mnn2pB complex
   0.2 GDP-D-mannose + PAS_chr1-1_0418_M8_GNG_G3 → 0.2 GDP + PAS_chr1-1_0418_M8_GNG_G4  (Golgi)

4416. PAS chr1-1 0418 M8 GLNG Golgi N linked glycosylation II sec Mnn2pC complex
   0.2 GDP-D-mannose + PAS_chr1-1_0418_M8_GNG_G3 → 0.2 GDP + PAS_chr1-1_0418_M8_GNG_G4  (Golgi)

4417. PAS_chr1-1_0420_degradation_misfolding_c
   PAS_chr1-1_0420_misfolding → PAS_chr1-1_0420_subunit  (cytoplasm)

4418. r_PAS_chr1-1_0420_subunit_degradation
   354 H2O + 354 ATP + PAS_chr1-1_0420_subunit → 354 H+ + 354 Phosphate + 5 L-Glutamine + 9 L-Glutamate + 354 ADP + 6 L-Methionine + 30 L-Serine + 16 L-Alanine + 16 L-Aspartate + 17 Glycine + 8 L-Asparagine + 13 L-Arginine + 3 L-Tryptophan + 27 L-Phenylalanine + 15 L-Lysine + 7 L-Tyrosine + 13 L-Threonine + 5 L-Cysteine + 38 L-Leucine + 7 L-Histidine + 12 L-Valine + 13 L-Proline + 14 L-Isoleucine  (cytoplasm)

4419. PAS chr1-1 0420 M8 GLNG Golgi N linked glycosylation I sec Och1p complex
   GDP-D-mannose + PAS_chr1-1_0420_M8 → GDP + PAS_chr1-1_0420_M8_GNG_G1  (Golgi)

4420. PAS chr1-1 0420 M8 GLNG Golgi N linked glycosylation II sec MPOLI complex
   1.8 GDP-D-mannose + PAS_chr1-1_0420_M8_GNG_G1 → 1.8 GDP + PAS_chr1-1_0420_M8_GNG_G2  (Golgi)

4421. PAS chr1-1 0420 M8 GLNG Golgi N linked glycosylation III sec MPoLII complex
   6 GDP-D-mannose + PAS_chr1-1_0420_M8_GNG_G2 → 6 GDP + PAS_chr1-1_0420_M8_GNG_G3  (Golgi)

4422. PAS chr1-1 0420 M8 GLNG Golgi N linked glycosylation II sec Mnn2pA complex
   0.2 GDP-D-mannose + PAS_chr1-1_0420_M8_GNG_G3 → 0.2 GDP + PAS_chr1-1_0420_M8_GNG_G4  (Golgi)

4423. PAS_chr1-1_0420_M8_GNG_G4 Mature
   PAS_chr1-1_0420_M8_GNG_G4 → PAS_chr1-1_0420_M8_GNG_G4_mature  (Golgi)

4424. PAS chr1-1 0420 M8 GLNG Golgi N linked glycosylation II sec Mnn2pB complex
   0.2 GDP-D-mannose + PAS_chr1-1_0420_M8_GNG_G3 → 0.2 GDP + PAS_chr1-1_0420_M8_GNG_G4  (Golgi)

4425. PAS chr1-1 0420 M8 GLNG Golgi N linked glycosylation II sec Mnn2pC complex
   0.2 GDP-D-mannose + PAS_chr1-1_0420_M8_GNG_G3 → 0.2 GDP + PAS_chr1-1_0420_M8_GNG_G4  (Golgi)

4426. PAS_chr1-1_0428_degradation_misfolding_c
   PAS_chr1-1_0428_misfolding → PAS_chr1-1_0428_subunit  (cytoplasm)

4427. r_PAS_chr1-1_0428_subunit_degradation
   1415 H2O + 1415 ATP + PAS_chr1-1_0428_subunit → 1415 H+ + 1415 Phosphate + 34 L-Glutamine + 57 L-Glutamate + 1415 ADP + 36 L-Methionine + 80 L-Serine + 85 L-Alanine + 73 L-Aspartate + 66 Glycine + 47 L-Asparagine + 43 L-Arginine + 16 L-Tryptophan + 51 L-Phenylalanine + 62 L-Lysine + 28 L-Tyrosine + 60 L-Threonine + 18 L-Cysteine + 85 L-Leucine + 20 L-Histidine + 108 L-Valine + 47 L-Proline + 74 L-Isoleucine  (cytoplasm)

4428. PAS chr1-1 0428 M8 GLNG Golgi N linked glycosylation I sec Och1p complex
   2 GDP-D-mannose + PAS_chr1-1_0428_M8 → 2 GDP + PAS_chr1-1_0428_M8_GNG_G1  (Golgi)

4429. PAS chr1-1 0428 M8 GLNG Golgi N linked glycosylation II sec MPOLI complex
   3.6 GDP-D-mannose + PAS_chr1-1_0428_M8_GNG_G1 → 3.6 GDP + PAS_chr1-1_0428_M8_GNG_G2  (Golgi)

4430. PAS chr1-1 0428 M8 GLNG Golgi N linked glycosylation III sec MPoLII complex
   12 GDP-D-mannose + PAS_chr1-1_0428_M8_GNG_G2 → 12 GDP + PAS_chr1-1_0428_M8_GNG_G3  (Golgi)

4431. PAS chr1-1 0428 M8 GLNG Golgi N linked glycosylation II sec Mnn2pA complex
   0.4 GDP-D-mannose + PAS_chr1-1_0428_M8_GNG_G3 → 0.4 GDP + PAS_chr1-1_0428_M8_GNG_G4  (Golgi)

4432. PAS_chr1-1_0428_M8_GNG_G4 Mature
   PAS_chr1-1_0428_M8_GNG_G4 → PAS_chr1-1_0428_M8_GNG_G4_mature  (Golgi)

4433. PAS chr1-1 0428 M8 GLNG Golgi N linked glycosylation II sec Mnn2pB complex
   0.4 GDP-D-mannose + PAS_chr1-1_0428_M8_GNG_G3 → 0.4 GDP + PAS_chr1-1_0428_M8_GNG_G4  (Golgi)

4434. PAS chr1-1 0428 M8 GLNG Golgi N linked glycosylation II sec Mnn2pC complex
   0.4 GDP-D-mannose + PAS_chr1-1_0428_M8_GNG_G3 → 0.4 GDP + PAS_chr1-1_0428_M8_GNG_G4  (Golgi)

4435. PAS_chr1-1_0432 folding into m
   PAS_chr1-1_0432_peptide → PAS_chr1-1_0432_folding  (mitochondrion)

4436. PAS_chr1-1_0432 Misfolding
   PAS_chr1-1_0432_folding → PAS_chr1-1_0432_misfolding  (mitochondrion)

4437. PAS_chr1-1_0432 Misfolding
   PAS_chr1-1_0432_misfolding → PAS_chr1-1_0432_subunit  (mitochondrion)

4438. PAS_chr1-1_0447_DSB_PDI_BIP_NEFS_complex Formation of folding complex with Kar2ATP and disulfide bond formation
   9.175 ATP + 9.175 H2O + PAS_chr1-1_0447 → 9.175 ADP + 9.175 Phosphate + 9.175 H+ + PAS_chr1-1_0447_Kar2ATPcplx  (endoplasmic reticulum)

4439. PAS_chr1-1_0447_degradation_misfolding_c
   PAS_chr1-1_0447_misfolding → PAS_chr1-1_0447_subunit  (cytoplasm)

4440. r_PAS_chr1-1_0447_subunit_degradation
   477 H2O + 477 ATP + PAS_chr1-1_0447_subunit → 477 H+ + 477 Phosphate + 9 L-Glutamine + 27 L-Glutamate + 477 ADP + 2 L-Methionine + 21 L-Serine + 29 L-Alanine + 25 L-Aspartate + 23 Glycine + 13 L-Asparagine + 16 L-Arginine + 5 L-Tryptophan + 19 L-Phenylalanine + 26 L-Lysine + 8 L-Tyrosine + 21 L-Threonine + 3 L-Cysteine + 36 L-Leucine + 10 L-Histidine + 26 L-Valine + 26 L-Proline + 23 L-Isoleucine  (cytoplasm)

4441. PAS chr1-1 0447 DSB OG M1 M8 GLNG Golgi N linked glycosylation I sec Och1p complex
   GDP-D-mannose + PAS_chr1-1_0447_DSB_OG_M1_M8 → GDP + PAS_chr1-1_0447_DSB_OG_M1_M8_GNG_G1  (Golgi)